Path2Models BMID000000141029: Zeatin biosynthesis
Organism: Burkholderia pseudomallei (strain 1710b)
1 reaction and 1 gene.
The model assigns no subsystems; reactions are grouped by the KEGG pathway of their KEGG reaction, so a group may be only a fragment of its pathway. Arrows are two-way because the pipeline did not curate directions.

reaction | equation | compartment | EC | gene rule | PMID
delta2-isopentenyl-diphosphate:tRNA isopentenyltransferase | Dimethylallyl diphosphate + polynucleotide <=> diphosphate(3-) + tRNA containing 6-isopentenyladenosine | intracellular | 2.5.1.75, 2.5.1.8 | BURPS1710b_3309 | -